Glyoxylate and dicarboxylate metabolism in Saccharomyces cerevisiae S288C
Subsystem of Model Exported from COBRA Toolbox (hongzhonglu/yeast_GEM_multi_omics_analysis), a genome-scale metabolic model of Saccharomyces cerevisiae S288C. It holds 7 reactions and 3 genes.

1. catalase (r_0255)
   2 hydrogen peroxide → 2 H2O + oxygen  (cytoplasm)
   Genes: CTT1
   Note: KEGG ID curated (PR #220)

2. formate dehydrogenase (r_0445)
   formate + NAD → CO2 + NADH  (cytoplasm)
   Genes: FDH1

3. oxalate:CoA ligase (AMP-forming) (r_4164)
   ATP + CoA + Oxalate ⇌ AMP + diphosphate + Oxalyl-CoA  (cytoplasm)
   Genes: PCS60
   Note: added after new annotation (PR #142)

4. 2-phosphoglycolate phosphohydrolase (r_4350)
   H2O + 2-phosphoglycolate → phosphate + glycolate  (cytoplasm)

5. 3-oxalomalate glyoxylate-lyase (oxaloacetate-forming) (r_4410)
   3-oxalomalate(3-) ⇌ glyoxylate + oxaloacetate  (cytoplasm)

6. seed:rxn00681 (r_4571)
   CoA + H+ + 2-hydroxyglutarate ⇌ glyoxylate + H2O + propionyl-CoA  (cytoplasm)
   Note: metabolites observed in metabolomics data (PR #156) | model.S(400,3932) curated (PR #222) | model.S(601,3932) curated (PR #222) | model.S(610,3932) curated (PR #222)

7. malate/beta-methylmalate synthase (r_4582)
   glyoxylate + H2O + propionyl-CoA → CoA + H+ + (2R,3S)-3-methylmalate  (cytoplasm)
   Note: metabolites observed in metabolomics data (PR #156)